One subsystem of AGORA2 Bacteroides nov ERR1022361, a genome-scale metabolic model of Bacteroides nov ERR1022361, version 2.01: 17 reactions and 18 genes.

1. aspartate kinase, irreversible
   L-aspartate + ATP → 4-Phospho-L-aspartate + ADP  (cytosol)
   Genes: ERR1022361.contigs.RAST.CDS.901 or ERR1022361.contigs.RAST.CDS.1875

2. aspartate-semialdehyde dehydrogenase, EC 1.2.1.11
   L-Aspartate 4-semialdehyde + NADP+ + phosphate ⇌ 4-Phospho-L-aspartate + H+ + NADPH  (cytosol)
   Genes: ERR1022361.contigs.RAST.CDS.108

3. Choline sulfate sulfohydrolase, EC 3.1.6.6
   Choline sulfate + H2O → Choline + H+ + sulfate  (cytosol)
   Genes: ERR1022361.contigs.RAST.CDS.3400

4. homoserine dehydrogenase (NADH), EC 1.1.1.3
   L-homoserine + NAD+ ⇌ L-Aspartate 4-semialdehyde + H+ + NADH  (cytosol)
   Genes: ERR1022361.contigs.RAST.CDS.1875

5. homoserine dehydrogenase (NADPH), EC 1.1.1.3
   L-homoserine + NADP+ ⇌ L-Aspartate 4-semialdehyde + H+ + NADPH  (cytosol)
   Genes: ERR1022361.contigs.RAST.CDS.1875

6. 3-Phospho-D-glycerateNAD+ 2-oxidoreductase, EC 1.1.1.95
   3-Phospho-D-glycerate + NAD+ ⇌ 3-phosphonatooxypyruvate(3-) + H+ + NADH  (cytosol)
   Genes: ERR1022361.contigs.RAST.CDS.2670 or ERR1022361.contigs.RAST.CDS.1655

7. Phosphoserine Transaminase, EC 2.6.1.52
   3-phosphonatooxypyruvate(3-) + L-glutamate → 2-Oxoglutarate + O-Phospho-L-serine  (cytosol)
   Genes: ERR1022361.contigs.RAST.CDS.1654

8. Phosphoserine Phosphatase (L-Serine), EC 3.1.3.3
   H2O + O-Phospho-L-serine → phosphate + L-serine  (cytosol)
   Genes: ERR1022361.contigs.RAST.CDS.2854

9. Glycine Hydroxymethyltransferase, Reversible, EC 2.1.2.1
   L-serine + 5,6,7,8-Tetrahydrofolate ⇌ Glycine + H2O + 5,10-Methylenetetrahydrofolate  (cytosol)
   Genes: ERR1022361.contigs.RAST.CDS.2362

10. glycine-cleavage complex, EC 1.4.4.2
   Glycine + H+ + Lipoylprotein → S-Aminomethyldihydrolipoylprotein + CO2  (cytosol)
   Genes: ERR1022361.contigs.RAST.CDS.813

11. glycine cleavage complex, EC 2.1.2.10
   S-Aminomethyldihydrolipoylprotein + 5,6,7,8-Tetrahydrofolate → Dihydrolipolprotein + 5,10-Methylenetetrahydrofolate + Ammonium  (cytosol)
   Genes: ERR1022361.contigs.RAST.CDS.2911 and ERR1022361.contigs.RAST.CDS.2708

12. glycine-cleavage complex, EC 1.8.1.4
   Dihydrolipolprotein + NAD+ → H+ + Lipoylprotein + NADH  (cytosol)
   Genes: ERR1022361.contigs.RAST.CDS.1552 or (ERR1022361.contigs.RAST.CDS.2911 and ERR1022361.contigs.RAST.CDS.813) or (unknown gene and ERR1022361.contigs.RAST.CDS.2911 and unknown gene)

13. glycine C-acetyltransferase, EC 2.3.1.29
   Acetyl-CoA + Glycine ⇌ L-2-amino-3-oxobutanoic acid + CoA  (cytosol)
   Genes: ERR1022361.contigs.RAST.CDS.198

14. Threonine Synthase, EC 4.2.3.1
   H2O + O-phosphonato-L-homoserine(2-) → phosphate + L-threonine  (cytosol)
   Genes: ERR1022361.contigs.RAST.CDS.1877

15. Threonine aldolase
   L-threonine → Acetaldehyde + Glycine  (cytosol)
   Genes: ERR1022361.contigs.RAST.CDS.1190

16. L-threonine dehydrogenase, EC 1.1.1.103
   NAD+ + L-threonine → L-2-amino-3-oxobutanoic acid + H+ + NADH  (cytosol)
   Genes: ERR1022361.contigs.RAST.CDS.197

17. L-Threonine Deaminase, EC 4.3.1.19
   L-threonine → 2-Oxobutanoate + Ammonium  (cytosol)
   Genes: ERR1022361.contigs.RAST.CDS.1932

Subsystem: Glycine, serine, alanine, and threonine metabolism